# Microbial metabolism in diverse environments - Paracoccus aestuarii (part 1 of 2)
KEGG pathway paex01120
Organism: Paracoccus aestuarii (Prokaryotes > Bacteria > Alphaproteobacteria > Paracoccus)
The steps and any description are KEGG's general ones. This genome's genes are matched to them by orthology.
Class: Pathway map

[Ethylmalonyl pathway (module M00373, complete in this genome)]
Step 1: Acetyl-CoA <=> Acetoacetyl-CoA. 2 Acetyl-CoA <=> CoA + Acetoacetyl-CoA (R00238, EC 2.3.1.16, 2.3.1.9). Catalysed by acetyl-CoA C-acetyltransferase: JHW48_01405, JHW48_04725, JHW48_11420, JHW48_12015, JHW48_13525, JHW48_14040, bktB (JHW48_15130).
Step 2: Acetoacetyl-CoA <=> (R)-3-Hydroxybutanoyl-CoA. (R)-3-Hydroxybutanoyl-CoA + NADP+ <=> Acetoacetyl-CoA + NADPH + H+ (R01977, EC 1.1.1.36). Catalysed by acetoacetyl-CoA reductase: JHW48_13530.
Step 3: (R)-3-Hydroxybutanoyl-CoA <=> Crotonoyl-CoA. (R)-3-Hydroxybutanoyl-CoA <=> Crotonoyl-CoA + H2O (R03027, EC 4.2.1.55). Catalysed by 3-hydroxybutyryl-CoA dehydratase: JHW48_08535.
Step 4: Crotonoyl-CoA <=> (2S)-Ethylmalonyl-CoA. (2S)-Ethylmalonyl-CoA + NADP+ <=> Crotonoyl-CoA + CO2 + NADPH + H+ (R09291, EC 1.3.1.85). Catalysed by crotonyl-CoA carboxylase/reductase: ccrA (JHW48_12345).
Step 5: (2S)-Ethylmalonyl-CoA <=> (2R)-Ethylmalonyl-CoA (R09979, EC 5.1.99.1). Catalysed by methylmalonyl-CoA/ethylmalonyl-CoA epimerase: mce (JHW48_12525).
Step 6: (2R)-Ethylmalonyl-CoA <=> (2S)-Methylsuccinyl-CoA (R09292, EC 5.4.99.63). Catalysed by ethylmalonyl-CoA mutase: JHW48_12340.
Step 7: (2S)-Methylsuccinyl-CoA <=> 2-Methylfumaryl-CoA. (2S)-Methylsuccinyl-CoA + Electron-transferring flavoprotein <=> 2-Methylfumaryl-CoA + Reduced electron-transferring flavoprotein (R09293, EC 1.3.8.12). Catalysed by (2S)-methylsuccinyl-CoA dehydrogenase: JHW48_13610.
Step 8: 2-Methylfumaryl-CoA <=> L-erythro-3-Methylmalyl-CoA. L-erythro-3-Methylmalyl-CoA <=> 2-Methylfumaryl-CoA + H2O (R05076, EC 4.2.1.148). Catalysed by 2-methylfumaryl-CoA hydratase: JHW48_10970.
Step 9: L-erythro-3-Methylmalyl-CoA <=> Propanoyl-CoA + Glyoxylate. Propanoyl-CoA + Glyoxylate <=> L-erythro-3-Methylmalyl-CoA (R00934, EC 4.1.3.24). Catalysed by malyl-CoA/(S)-citramalyl-CoA lyase: JHW48_04005.
Step 10: Glyoxylate <=> L-Malyl-CoA. L-Malyl-CoA <=> Acetyl-CoA + Glyoxylate (R00473, EC 4.1.3.24). Catalysed by malyl-CoA/(S)-citramalyl-CoA lyase: JHW48_04005.
Step 11: L-Malyl-CoA <=> (S)-Malate. L-Malyl-CoA + H2O <=> (S)-Malate + CoA (R10612, EC 3.1.2.30). Catalysed by (3S)-malyl-CoA thioesterase: JHW48_10985.
Step 12: From the product of step 9: Propanoyl-CoA <=> (S)-Methylmalonyl-CoA. ATP + Propanoyl-CoA + HCO3- <=> ADP + Orthophosphate + (S)-Methylmalonyl-CoA (R01859, EC 6.4.1.3). Catalysed by propionyl-CoA carboxylase alpha subunit: JHW48_08440; propionyl-CoA carboxylase beta subunit: JHW48_08465; acetyl-CoA/propionyl-CoA/long-chain acyl-CoA carboxylase, biotin carboxylase, biotin carboxyl carrier protein: JHW48_17825.
Step 13: (S)-Methylmalonyl-CoA <=> (R)-Methylmalonyl-CoA. (R)-Methylmalonyl-CoA <=> (S)-Methylmalonyl-CoA (R02765, EC 5.1.99.1). Catalysed by methylmalonyl-CoA/ethylmalonyl-CoA epimerase: mce.
Step 14: (R)-Methylmalonyl-CoA <=> Succinyl-CoA (R00833, EC 5.4.99.2). Catalysed by methylmalonyl-CoA mutase: scpA (JHW48_08410).

[Pentose phosphate pathway (Pentose phosphate cycle) (module M00004, complete in this genome)]
Step 1: beta-D-Glucose 6-phosphate <=> D-Glucono-1,5-lactone 6-phosphate. beta-D-Glucose 6-phosphate + NADP+ <=> D-Glucono-1,5-lactone 6-phosphate + NADPH + H+ (R02736, EC 1.1.1.363, 1.1.1.49). Catalysed by glucose-6-phosphate 1-dehydrogenase: zwf (JHW48_11130). Alternatively: beta-D-Glucose 6-phosphate + NAD+ <=> D-Glucono-1,5-lactone 6-phosphate + NADH + H+ (R10907, EC 1.1.1.363). Catalysed by glucose-6-phosphate 1-dehydrogenase: zwf.
Step 2: D-Glucono-1,5-lactone 6-phosphate <=> 6-Phospho-D-gluconate. D-Glucono-1,5-lactone 6-phosphate + H2O <=> 6-Phospho-D-gluconate (R02035, EC 3.1.1.31). Catalysed by 6-phosphogluconolactonase: pgl (JHW48_11125).
Step 3: 6-Phospho-D-gluconate <=> D-Ribulose 5-phosphate. 6-Phospho-D-gluconate + NADP+ <=> D-Ribulose 5-phosphate + CO2 + NADPH + H+ (R01528, EC 1.1.1.44). Catalysed by 6-phosphogluconate dehydrogenase: gndA (JHW48_07500). Alternatively: 6-Phospho-D-gluconate + NAD+ <=> D-Ribulose 5-phosphate + CO2 + NADH + H+ (R10221, EC 1.1.1.343). Catalysed by 6-phosphogluconate dehydrogenase: gndA.
Step 4: D-Ribulose 5-phosphate <=> D-Xylulose 5-phosphate (R01529, EC 5.1.3.1). Catalysed by ribulose-phosphate 3-epimerase: JHW48_15380.
Step 5: From the product of step 3: D-Ribulose 5-phosphate <=> D-Ribose 5-phosphate. D-Ribose 5-phosphate <=> D-Ribulose 5-phosphate (R01056, EC 5.3.1.6). Catalysed by ribose 5-phosphate isomerase A: rpiA (JHW48_07575).
Step 6: D-Ribose 5-phosphate + D-Xylulose 5-phosphate <=> Sedoheptulose 7-phosphate + D-Glyceraldehyde 3-phosphate. Sedoheptulose 7-phosphate + D-Glyceraldehyde 3-phosphate <=> D-Ribose 5-phosphate + D-Xylulose 5-phosphate (R01641, EC 2.2.1.1). Catalysed by transketolase: tkt (JHW48_11085), JHW48_13010, JHW48_13015.
Step 7: Sedoheptulose 7-phosphate + D-Glyceraldehyde 3-phosphate <=> D-Erythrose 4-phosphate + D-Fructose 6-phosphate (R08575, EC 2.2.1.2). Catalysed by transaldolase: fsa (JHW48_13800).
Step 8: D-Erythrose 4-phosphate + D-Xylulose 5-phosphate <=> D-Fructose 6-phosphate + D-Glyceraldehyde 3-phosphate. D-Fructose 6-phosphate + D-Glyceraldehyde 3-phosphate <=> D-Erythrose 4-phosphate + D-Xylulose 5-phosphate (R01067, EC 2.2.1.1). Catalysed by transketolase: tkt, JHW48_13010, JHW48_13015.
Step 9: D-Fructose 6-phosphate <=> alpha-D-Glucose 6-phosphate. alpha-D-Glucose 6-phosphate <=> D-Fructose 6-phosphate (R13199, EC 5.3.1.9). Catalysed by glucose-6-phosphate isomerase: pgi (JHW48_11120).
Step 10: alpha-D-Glucose 6-phosphate <=> beta-D-Glucose 6-phosphate (R02739, EC 5.3.1.9). Catalysed by glucose-6-phosphate isomerase: pgi.

[Ectoine biosynthesis, aspartate => ectoine (module M00033, complete in this genome)]
Step 1: L-Aspartate <=> 4-Phospho-L-aspartate. ATP + L-Aspartate <=> ADP + 4-Phospho-L-aspartate (R00480, EC 2.7.2.4). Catalysed by aspartate kinase: JHW48_04305, JHW48_07475.
Step 2: 4-Phospho-L-aspartate <=> L-Aspartate 4-semialdehyde. L-Aspartate 4-semialdehyde + Orthophosphate + NADP+ <=> 4-Phospho-L-aspartate + NADPH + H+ (R02291, EC 1.2.1.11). Catalysed by aspartate-semialdehyde dehydrogenase: JHW48_00645.
Step 3: L-Aspartate 4-semialdehyde <=> L-2,4-Diaminobutanoate. L-Glutamate + L-Aspartate 4-semialdehyde <=> 2-Oxoglutarate + L-2,4-Diaminobutanoate (R06977, EC 2.6.1.76). Catalysed by diaminobutyrate-2-oxoglutarate transaminase: ectB (JHW48_07485); L-2,4-diaminobutyrate transaminase: JHW48_07915.
Step 4: L-2,4-Diaminobutanoate <=> N(gamma)-Acetyldiaminobutyrate. L-2,4-Diaminobutanoate + Acetyl-CoA <=> N(gamma)-Acetyldiaminobutyrate + CoA (R06978, EC 2.3.1.178). Catalysed by L-2,4-diaminobutyric acid acetyltransferase: ectA (JHW48_07490).
Step 5: N(gamma)-Acetyldiaminobutyrate <=> Ectoine. N(gamma)-Acetyldiaminobutyrate <=> H2O + Ectoine (R06979, EC 4.2.1.108). Catalysed by L-ectoine synthase: JHW48_07480.

[Entner-Doudoroff pathway, glucose-6P => glyceraldehyde-3P + pyruvate (module M00008, complete in this genome)]
Step 1: beta-D-Glucose 6-phosphate <=> D-Glucono-1,5-lactone 6-phosphate. Reaction R02736 (zwf), as in step 1 of module M00004.
Step 2: D-Glucono-1,5-lactone 6-phosphate <=> 6-Phospho-D-gluconate. Reaction R02035 (pgl), as in step 2 of module M00004.
Step 3: 6-Phospho-D-gluconate <=> 2-Dehydro-3-deoxy-6-phospho-D-gluconate. 6-Phospho-D-gluconate <=> 2-Dehydro-3-deoxy-6-phospho-D-gluconate + H2O (R02036, EC 4.2.1.12). Catalysed by phosphogluconate dehydratase: JHW48_11145.
Step 4: 2-Dehydro-3-deoxy-6-phospho-D-gluconate <=> D-Glyceraldehyde 3-phosphate + Pyruvate (R05605, EC 4.1.2.14). Catalysed by 2-dehydro-3-deoxyphosphogluconate aldolase / (4S)-4-hydroxy-2-oxoglutarate aldolase: eda (JHW48_11275).

[Ectoine degradation, ectoine => aspartate (module M00919, complete in this genome)]
Step 1: Ectoine <=> N(alpha)-Acetyl-L-2,4-diaminobutyrate. Ectoine + H2O <=> N(alpha)-Acetyl-L-2,4-diaminobutyrate (R09800, EC 3.5.4.44). Catalysed by ectoine hydrolase: doeA (JHW48_07955).
Step 2: N(alpha)-Acetyl-L-2,4-diaminobutyrate <=> L-2,4-Diaminobutanoate. N(alpha)-Acetyl-L-2,4-diaminobutyrate + H2O <=> L-2,4-Diaminobutanoate + Acetate (R09801, EC 3.5.1.125). Catalysed by N2-acetyl-L-2,4-diaminobutanoate deacetylase: doeB (JHW48_07960).
Step 3: L-2,4-Diaminobutanoate <=> L-Aspartate 4-semialdehyde. Reaction R06977 (ectB, JHW48_07915), as in step 3 of module M00033.
Step 4: L-Aspartate 4-semialdehyde <=> L-Aspartate. L-Aspartate 4-semialdehyde + NAD+ + H2O <=> L-Aspartate + NADH + H+ (R09805, EC 1.2.1.-). Catalysed by aspartate-semialdehyde dehydrogenase: JHW48_07920.

[Assimilatory nitrate reduction, nitrate => ammonia (module M00531, complete in this genome)]
Step 1: Nitrate <=> Nitrite. Nitrite + Acceptor + H2O <=> Nitrate + Reduced acceptor (R00798, EC 1.7.99.-). Catalysed by assimilatory nitrate reductase catalytic subunit: JHW48_15385.
Step 2: Nitrite <=> Ammonia. Ammonia + 3 NAD+ + 2 H2O <=> Nitrite + 3 NADH + 3 H+ (R00787, EC 1.7.1.4). Catalysed by nitrite reductase [NAD(P)H] small subunit: nirD (JHW48_15390); nitrite reductase [NAD(P)H] large subunit: JHW48_15395. Alternatively: Ammonia + 3 NADP+ + 2 H2O <=> Nitrite + 3 NADPH + 3 H+ (R00789, EC 1.7.1.4). Catalysed by nitrite reductase [NAD(P)H] small subunit: nirD; nitrite reductase [NAD(P)H] large subunit: JHW48_15395.

[CAM (Crassulacean acid metabolism), light (module M00169, complete in this genome)]
Step 1: (S)-Malate <=> Pyruvate + CO2. (S)-Malate + NADP+ <=> Pyruvate + CO2 + NADPH + H+ (R00216, EC 1.1.1.40). Catalysed by malate dehydrogenase (oxaloacetate-decarboxylating)(NADP+): JHW48_01375, JHW48_09865.
Step 2: Pyruvate <=> Phosphoenolpyruvate. ATP + Pyruvate + Orthophosphate <=> AMP + Phosphoenolpyruvate + Diphosphate (R00206, EC 2.7.9.1). Catalysed by pyruvate, orthophosphate dikinase: JHW48_08375.

[Reductive pentose phosphate cycle (Calvin cycle) (module M00165, partly present)]
Step 1: CO2 + D-Ribulose 1,5-bisphosphate <=> 3-Phospho-D-glycerate. Reaction R00024. No gene is listed for this step.
Step 2: 3-Phospho-D-glycerate <=> 3-Phospho-D-glyceroyl phosphate. ATP + 3-Phospho-D-glycerate <=> ADP + 3-Phospho-D-glyceroyl phosphate (R01512, EC 2.7.2.3). Catalysed by phosphoglycerate kinase: JHW48_08390.
Step 3: 3-Phospho-D-glyceroyl phosphate <=> D-Glyceraldehyde 3-phosphate. D-Glyceraldehyde 3-phosphate + Orthophosphate + NAD+ <=> 3-Phospho-D-glyceroyl phosphate + NADH + H+ (R01061, EC 1.2.1.12). Catalysed by glyceraldehyde 3-phosphate dehydrogenase (phosphorylating): gap (JHW48_05615).
Step 4: D-Glyceraldehyde 3-phosphate <=> Glycerone phosphate (R01015, EC 5.3.1.1). Catalysed by triosephosphate isomerase (TIM): JHW48_11625.
Step 5: D-Glyceraldehyde 3-phosphate + Glycerone phosphate <=> D-Fructose 1,6-bisphosphate. D-Fructose 1,6-bisphosphate <=> Glycerone phosphate + D-Glyceraldehyde 3-phosphate (R01068, EC 4.1.2.13). Catalysed by fructose-bisphosphate aldolase, class I: JHW48_08400.
Step 6: D-Fructose 1,6-bisphosphate <=> D-Fructose 6-phosphate. D-Fructose 1,6-bisphosphate + H2O <=> D-Fructose 6-phosphate + Orthophosphate (R00762, EC 3.1.3.11). Catalysed by fructose-1,6-bisphosphatase II / sedoheptulose-1,7-bisphosphatase: glpX (JHW48_02640).
Step 7: D-Fructose 6-phosphate + D-Glyceraldehyde 3-phosphate <=> D-Erythrose 4-phosphate + D-Xylulose 5-phosphate. Reaction R01067 (tkt, JHW48_13010, JHW48_13015), as in step 8 of module M00004.
Step 8: D-Erythrose 4-phosphate + Glycerone phosphate <=> Sedoheptulose 1,7-bisphosphate. Sedoheptulose 1,7-bisphosphate <=> Glycerone phosphate + D-Erythrose 4-phosphate (R01829, EC 4.1.2.13). Catalysed by fructose-bisphosphate aldolase, class I: JHW48_08400.
Step 9: From the product of step 7: D-Erythrose 4-phosphate + D-Fructose 6-phosphate <=> Sedoheptulose 7-phosphate + D-Glyceraldehyde 3-phosphate. Reaction R08575 (fsa), as in step 7 of module M00004.
Step 10: From the product of step 8: Sedoheptulose 1,7-bisphosphate <=> Sedoheptulose 7-phosphate. Sedoheptulose 1,7-bisphosphate + H2O <=> Sedoheptulose 7-phosphate + Orthophosphate (R01845, EC 3.1.3.11, 3.1.3.37). Catalysed by fructose-1,6-bisphosphatase II / sedoheptulose-1,7-bisphosphatase: glpX.
Step 11: Sedoheptulose 7-phosphate + D-Glyceraldehyde 3-phosphate <=> D-Ribose 5-phosphate + D-Xylulose 5-phosphate. Reaction R01641 (tkt, JHW48_13010, JHW48_13015), as in step 6 of module M00004.
Step 12: D-Ribose 5-phosphate <=> D-Ribulose 5-phosphate. Reaction R01056 (rpiA), as in step 5 of module M00004.
Step 13: From the product of step 11: D-Xylulose 5-phosphate <=> D-Ribulose 5-phosphate. Reaction R01529 (JHW48_15380), as in step 4 of module M00004.
Step 14: D-Ribulose 5-phosphate <=> D-Ribulose 1,5-bisphosphate. Reaction R01523. No gene is listed for this step.

[Methylaspartate cycle (module M00740, partly present)]
Step 1: Oxaloacetate + Acetyl-CoA <=> Citrate. Citrate + CoA <=> Acetyl-CoA + H2O + Oxaloacetate (R00351, EC 2.3.3.1). Catalysed by citrate synthase: JHW48_02615.
Step 2: Citrate <=> cis-Aconitate. Citrate <=> cis-Aconitate + H2O (R01325, EC 4.2.1.3). Catalysed by aconitate hydratase: acnA (JHW48_05395).
Step 3: cis-Aconitate <=> Isocitrate. Isocitrate <=> cis-Aconitate + H2O (R01900, EC 4.2.1.3). Catalysed by aconitate hydratase: acnA.
Step 4: Isocitrate <=> Oxalosuccinate. Isocitrate + NADP+ <=> Oxalosuccinate + NADPH + H+ (R01899, EC 1.1.1.42). Catalysed by isocitrate dehydrogenase: JHW48_03450.
Step 5: Oxalosuccinate <=> 2-Oxoglutarate. Oxalosuccinate <=> 2-Oxoglutarate + CO2 (R00268, EC 1.1.1.42). Catalysed by isocitrate dehydrogenase: JHW48_03450.
Step 6: 2-Oxoglutarate <=> L-Glutamate. L-Glutamate + NADP+ + H2O <=> 2-Oxoglutarate + Ammonia + NADPH + H+ (R00248, EC 1.4.1.13, 1.4.1.3). Catalysed by glutamate dehydrogenase (NAD(P)+): JHW48_13720; glutamate synthase (NADPH) large chain: gltB (JHW48_01465); glutamate synthase (NADPH) small chain: JHW48_01455.
Step 7: L-Glutamate <=> L-threo-3-Methylaspartate. Reaction R00262. No gene is listed for this step.
Step 8: L-threo-3-Methylaspartate <=> Mesaconate. Reaction R03696. No gene is listed for this step.
Step 9: Mesaconate <=> 2-Methylfumaryl-CoA. Reaction R10904. No gene is listed for this step.
Step 10: 2-Methylfumaryl-CoA <=> L-erythro-3-Methylmalyl-CoA. Reaction R05076 (JHW48_10970), as in step 8 of module M00373.
Step 11: L-erythro-3-Methylmalyl-CoA <=> Glyoxylate. Reaction R00934 (JHW48_04005), as in step 9 of module M00373.
Step 12: Glyoxylate + Acetyl-CoA <=> L-Malyl-CoA. Reaction R00473 (JHW48_04005), as in step 10 of module M00373.
Step 13: L-Malyl-CoA <=> (S)-Malate. Reaction R10612 (JHW48_10985), as in step 11 of module M00373.
Step 14: (S)-Malate <=> Oxaloacetate. (S)-Malate + NAD+ <=> Oxaloacetate + NADH + H+ (R00342, EC 1.1.1.37). Catalysed by malate dehydrogenase: mdh (JHW48_10995).

[Reductive citrate cycle (Arnon-Buchanan cycle) (module M00173, partly present)]
Step 1: Acetyl-CoA <=> Pyruvate. Reaction R01196 or R10866. No gene is listed for this step.
Step 2: Pyruvate <=> Phosphoenolpyruvate. Reaction R00206 (JHW48_08375), as in step 2 of module M00169.
Step 3: Phosphoenolpyruvate <=> Oxaloacetate. Reaction R00345. No gene is listed for this step.
Step 4: Oxaloacetate <=> (S)-Malate. Reaction R00342 (mdh), as in step 14 of module M00740.
Step 5: (S)-Malate <=> Fumarate. (S)-Malate <=> Fumarate + H2O (R01082, EC 4.2.1.2). Catalysed by fumarate hydratase, class II: fumC (JHW48_06485).
Step 6: Fumarate <=> Succinate. Quinone + Succinate <=> Hydroquinone + Fumarate (R02164, EC 1.3.5.1). Catalysed by succinate dehydrogenase flavoprotein subunit: JHW48_10955; succinate dehydrogenase iron-sulfur subunit: JHW48_10935; succinate dehydrogenase cytochrome b subunit: sdhC (JHW48_10965); succinate dehydrogenase membrane anchor subunit: JHW48_10960.
Step 7: Succinate <=> Succinyl-CoA. ATP + Succinate + CoA <=> ADP + Orthophosphate + Succinyl-CoA (R00405, EC 6.2.1.5). Catalysed by succinyl-CoA synthetase alpha subunit: sucD (JHW48_11005); succinyl-CoA synthetase beta subunit: sucC (JHW48_11000).
Step 8: Succinyl-CoA <=> 2-Oxoglutarate. Reaction R01197. No gene is listed for this step.
Step 9: 2-Oxoglutarate <=> Isocitrate. Isocitrate + NADP+ <=> 2-Oxoglutarate + CO2 + NADPH + H+ (R00267, EC 1.1.1.42). Catalysed by isocitrate dehydrogenase: JHW48_03450.
Step 10: Isocitrate <=> cis-Aconitate. Reaction R01900 (acnA), as in step 3 of module M00740.
Step 11: cis-Aconitate <=> Citrate. Reaction R01325 (acnA), as in step 2 of module M00740.
Step 12: Citrate <=> (3S)-Citryl-CoA. Reaction R01322. No gene is listed for this step.
Step 13: (3S)-Citryl-CoA <=> Oxaloacetate + Acetyl-CoA. Reaction R00354. No gene is listed for this step.

[Phenylacetate degradation, phenylaxetate => acetyl-CoA/succinyl-CoA (module M00878, partly present)]
Step 1: Phenylacetic acid <=> Phenylacetyl-CoA. Reaction R02539. No gene is listed for this step.
Step 2: Phenylacetyl-CoA <=> 2-(1,2-Epoxy-1,2-dihydrophenyl)acetyl-CoA. Phenylacetyl-CoA + Oxygen + NADPH + H+ <=> 2-(1,2-Epoxy-1,2-dihydrophenyl)acetyl-CoA + H2O + NADP+ (R09838, EC 1.14.13.149). Catalysed by ring-1,2-phenylacetyl-CoA epoxidase subunit PaaA: paaA (JHW48_16880); ring-1,2-phenylacetyl-CoA epoxidase subunit PaaB: paaB (JHW48_16885); ring-1,2-phenylacetyl-CoA epoxidase subunit PaaC: paaC (JHW48_16890); ring-1,2-phenylacetyl-CoA epoxidase subunit PaaD: paaJ (JHW48_16895); ring-1,2-phenylacetyl-CoA epoxidase subunit PaaE: JHW48_16900.
Step 3: 2-(1,2-Epoxy-1,2-dihydrophenyl)acetyl-CoA <=> 2-Oxepin-2(3H)-ylideneacetyl-CoA (R09837, EC 5.3.3.18). Catalysed by 2-(1,2-epoxy-1,2-dihydrophenyl)acetyl-CoA isomerase: JHW48_08615.
Step 4: 2-Oxepin-2(3H)-ylideneacetyl-CoA <=> 3-Oxo-5,6-dehydrosuberyl-CoA semialdehyde. 2-Oxepin-2(3H)-ylideneacetyl-CoA + H2O <=> 3-Oxo-5,6-dehydrosuberyl-CoA semialdehyde (R09836, EC 3.3.2.12). Catalysed by oxepin-CoA hydrolase / 3-oxo-5,6-dehydrosuberyl-CoA semialdehyde dehydrogenase: paaZ (JHW48_16905).
Step 5: 3-Oxo-5,6-dehydrosuberyl-CoA semialdehyde <=> 3-Oxo-5,6-dehydrosuberyl-CoA. 3-Oxo-5,6-dehydrosuberyl-CoA semialdehyde + NADP+ + H2O <=> 3-Oxo-5,6-dehydrosuberyl-CoA + NADPH + H+ (R09820, EC 1.2.1.91). Catalysed by oxepin-CoA hydrolase / 3-oxo-5,6-dehydrosuberyl-CoA semialdehyde dehydrogenase: paaZ.
Step 6: 3-Oxo-5,6-dehydrosuberyl-CoA <=> 5-Carboxy-2-pentenoyl-CoA. 3-Oxo-5,6-dehydrosuberyl-CoA + CoA <=> 5-Carboxy-2-pentenoyl-CoA + Acetyl-CoA (R09839, EC 2.3.1.223). Catalysed by 2-(1,2-epoxy-1,2-dihydrophenyl)acetyl-CoA isomerase: JHW48_08615.
Step 7: 5-Carboxy-2-pentenoyl-CoA <=> (3S)-3-Hydroxyadipyl-CoA. 5-Carboxy-2-pentenoyl-CoA + H2O <=> (3S)-3-Hydroxyadipyl-CoA (R06942, EC 4.2.1.17). Catalysed by 3-hydroxyacyl-CoA dehydrogenase / enoyl-CoA hydratase / 3-hydroxybutyryl-CoA epimerase: JHW48_11425.
Step 8: (3S)-3-Hydroxyadipyl-CoA <=> 3-Oxoadipyl-CoA. (3S)-3-Hydroxyadipyl-CoA + NAD+ <=> 3-Oxoadipyl-CoA + NADH + H+ (R06941, EC 1.1.1.157, 1.1.1.35). Catalysed by 3-hydroxybutyryl-CoA dehydrogenase: JHW48_03015; 3-hydroxyacyl-CoA dehydrogenase / enoyl-CoA hydratase / 3-hydroxybutyryl-CoA epimerase: JHW48_11425.
Step 9: 3-Oxoadipyl-CoA <=> Succinyl-CoA. Succinyl-CoA + Acetyl-CoA <=> CoA + 3-Oxoadipyl-CoA (R00829, EC 2.3.1.16, 2.3.1.174). Catalysed by acetyl-CoA acyltransferase: JHW48_14040; 3-oxoadipyl-CoA thiolase: pcaF (JHW48_16875).

[Formaldehyde assimilation, serine pathway (module M00346, partly present)]
Step 1: Glycine <=> L-Serine. 5,10-Methylenetetrahydrofolate + Glycine + H2O <=> Tetrahydrofolate + L-Serine (R00945, EC 2.1.2.1). Catalysed by glycine hydroxymethyltransferase: JHW48_10080.
Step 2: L-Serine <=> Hydroxypyruvate. L-Serine + Glyoxylate <=> Hydroxypyruvate + Glycine (R00588, EC 2.6.1.45). Catalysed by alanine-glyoxylate transaminase / serine-glyoxylate transaminase / serine-pyruvate transaminase: JHW48_13235.
Step 3: Hydroxypyruvate <=> D-Glycerate. D-Glycerate + NAD+ <=> Hydroxypyruvate + NADH + H+ (R01388, EC 1.1.1.26, 1.1.1.81). Catalysed by glyoxylate reductase: JHW48_06285; glyoxylate/hydroxypyruvate reductase: JHW48_02830, JHW48_11925.
Step 4: D-Glycerate <=> 2-Phospho-D-glycerate. D-Glycerate + ATP <=> 2-Phospho-D-glycerate + ADP (R08572, EC 2.7.1.165). Catalysed by glycerate 2-kinase: JHW48_11155.
Step 5: 2-Phospho-D-glycerate <=> Phosphoenolpyruvate. 2-Phospho-D-glycerate <=> Phosphoenolpyruvate + H2O (R00658, EC 4.2.1.11). Catalysed by enolase 1/2/3: eno (JHW48_08920).
Step 6: Phosphoenolpyruvate <=> Oxaloacetate. Reaction R00345. No gene is listed for this step.
Step 7: Oxaloacetate <=> (S)-Malate. Reaction R00342 (mdh), as in step 14 of module M00740.
Step 8: (S)-Malate <=> L-Malyl-CoA. Reaction R01256. No gene is listed for this step.
Step 9: L-Malyl-CoA <=> Glyoxylate. Reaction R00473 (JHW48_04005), as in step 10 of module M00373.
Step 10: Glyoxylate <=> Glycine. Reaction R00588 (JHW48_13235), as in step 2 of module M00346.

[Galacturonate degradation, bacteria, galacturonate => pyruvate + glyceraldehyde-3P (module M00631, partly present)]
Step 1: D-Galacturonate <=> D-Tagaturonate (R01983, EC 5.3.1.12). Catalysed by glucuronate isomerase: uxaC (JHW48_16550).
Step 2: D-Tagaturonate <=> D-Altronate. Reaction R02555. No gene is listed for this step.
Step 3: D-Altronate <=> 2-Dehydro-3-deoxy-D-gluconate. Reaction R01540. No gene is listed for this step.
Step 4: 2-Dehydro-3-deoxy-D-gluconate <=> 2-Dehydro-3-deoxy-6-phospho-D-gluconate. ATP + 2-Dehydro-3-deoxy-D-gluconate <=> ADP + 2-Dehydro-3-deoxy-6-phospho-D-gluconate (R01541, EC 2.7.1.45). Catalysed by 2-dehydro-3-deoxygluconokinase: JHW48_05935, JHW48_16480.
Step 5: 2-Dehydro-3-deoxy-6-phospho-D-gluconate <=> Pyruvate + D-Glyceraldehyde 3-phosphate. Reaction R05605 (eda), as in step 4 of module M00008.

[Dimethylsulfoniopropionate (DMSP) degradation, demethylation pathway, DMSP => methanethiol (module M00990, partly present)]
Step 1: S,S-Dimethyl-beta-propiothetin <=> 3-(Methylthio)propanoate. Reaction R10333. No gene is listed for this step.
Step 2: 3-(Methylthio)propanoate <=> 3-(Methylthio)propanoyl-CoA. ATP + 3-(Methylthio)propanoate + CoA <=> AMP + Diphosphate + 3-(Methylthio)propanoyl-CoA (R10820, EC 6.2.1.44). Catalysed by 3-(methylthio)propionyl---CoA ligase: JHW48_06465.
Step 3: 3-(Methylthio)propanoyl-CoA <=> 3-(Methylthio)acryloyl-CoA. 3-(Methylthio)propanoyl-CoA + Acceptor <=> 3-(Methylthio)acryloyl-CoA + Reduced acceptor (R11130, EC 1.3.99.41). Catalysed by 3-(methylsulfanyl)propanoyl-CoA dehydrogenase: JHW48_11410, JHW48_13710.
Step 4: 3-(Methylthio)acryloyl-CoA <=> Methanethiol + Acetaldehyde. 3-(Methylthio)acryloyl-CoA + 2 H2O <=> Acetaldehyde + Methanethiol + CoA + CO2 (R10936, EC 4.2.1.155). Catalysed by (methylthio)acryloyl-CoA hydratase: JHW48_01000, JHW48_17445.

[Further reactions]
* Acetyl-CoA <=> Malonyl-CoA. ATP + Acetyl-CoA + HCO3- <=> ADP + Orthophosphate + Malonyl-CoA (R00742, EC 6.4.1.2). Catalysed by acetyl-CoA carboxylase, biotin carboxylase subunit: accC (JHW48_09375); acetyl-CoA carboxylase carboxyl transferase subunit alpha: JHW48_13465; acetyl-CoA carboxylase carboxyl transferase subunit beta: JHW48_14580; acetyl-CoA/propionyl-CoA/long-chain acyl-CoA carboxylase, biotin carboxylase, biotin carboxyl carrier protein: JHW48_17825.
* 3-Hydroxypropionyl-CoA <=> Propenoyl-CoA. 3-Hydroxypropionyl-CoA <=> Propenoyl-CoA + H2O (R03045, EC 4.2.1.17). Catalysed by 3-hydroxyacyl-CoA dehydrogenase / enoyl-CoA hydratase / 3-hydroxybutyryl-CoA epimerase: JHW48_11425.
* (3S)-Citramalyl-CoA <=> Acetyl-CoA + Pyruvate (R00237, EC 4.1.3.25). Catalysed by malyl-CoA/(S)-citramalyl-CoA lyase: JHW48_04005.
* Crotonoyl-CoA <=> (S)-3-Hydroxybutanoyl-CoA. (S)-3-Hydroxybutanoyl-CoA <=> Crotonoyl-CoA + H2O (R03026, EC 4.2.1.17). Catalysed by 3-hydroxyacyl-CoA dehydrogenase / enoyl-CoA hydratase / 3-hydroxybutyryl-CoA epimerase: JHW48_11425.
* (S)-3-Hydroxybutanoyl-CoA <=> Acetoacetyl-CoA. (S)-3-Hydroxybutanoyl-CoA + NAD+ <=> Acetoacetyl-CoA + NADH + H+ (R01975, EC 1.1.1.35). Catalysed by 3-hydroxyacyl-CoA dehydrogenase / enoyl-CoA hydratase / 3-hydroxybutyryl-CoA epimerase: JHW48_11425; 3-hydroxyacyl-CoA dehydrogenase: JHW48_14045.
* Catechol <=> 2-Hydroxymuconate semialdehyde. Catechol + Oxygen <=> 2-Hydroxymuconate semialdehyde (R00816, EC 1.13.11.2). Catalysed by catechol 2,3-dioxygenase: JHW48_06055.
* 4-Methylcatechol <=> 2-Hydroxy-5-methyl-cis,cis-muconic semialdehyde. 4-Methylcatechol + Oxygen <=> 2-Hydroxy-5-methyl-cis,cis-muconic semialdehyde (R05295, EC 1.13.11.2). Catalysed by catechol 2,3-dioxygenase: JHW48_06055.
* 5-Oxopentanoate <=> Glutarate. 5-Oxopentanoate + NAD+ + H2O <=> Glutarate + NADH + H+ (R02401, EC 1.2.1.20). Catalysed by succinate-semialdehyde dehydrogenase / glutarate-semialdehyde dehydrogenase: JHW48_13870, JHW48_15790.
* Glutaryl-CoA <=> Crotonoyl-CoA. Glutaryl-CoA + Electron-transferring flavoprotein <=> Crotonoyl-CoA + Reduced electron-transferring flavoprotein + CO2 (R02488, EC 1.3.8.6). Catalysed by glutaryl-CoA dehydrogenase: JHW48_07615.
* D-Lysine <=> 6-Amino-2-oxohexanoate (R13034). Catalysed by D-lysine oxidase: JHW48_07265.
* trans-Cinnamate <=> cis-3-(3-Carboxyethenyl)-3,5-cyclohexadiene-1,2-diol. trans-Cinnamate + Oxygen + NADH + H+ <=> cis-3-(3-Carboxyethenyl)-3,5-cyclohexadiene-1,2-diol + NAD+ (R06783, EC 1.14.12.19). Catalysed by 3-phenylpropionate/trans-cinnamate dioxygenase ferredoxin reductase component: JHW48_13245, JHW48_17420.
* Acetate <=> Acetyl phosphate. ATP + Acetate <=> ADP + Acetyl phosphate (R00315, EC 2.7.2.1). Catalysed by acetate kinase: JHW48_03795.
* Acetate <=> Acetyl-CoA. ATP + Acetate + CoA <=> AMP + Diphosphate + Acetyl-CoA (R00235, EC 6.2.1.1). Catalysed by acetyl-CoA synthetase: acs (JHW48_08170), JHW48_10105, JHW48_11990.
* Formate + Tetrahydrofolate <=> 10-Formyltetrahydrofolate. Tetrahydrofolate + Formate + ATP <=> ADP + Orthophosphate + 10-Formyltetrahydrofolate (R00943, EC 6.3.4.3). Catalysed by formate--tetrahydrofolate ligase: JHW48_06715.
* 10-Formyltetrahydrofolate <=> 5,10-Methenyltetrahydrofolate. 5,10-Methenyltetrahydrofolate + H2O <=> 10-Formyltetrahydrofolate + H+ (R01655, EC 3.5.4.9). Catalysed by methylenetetrahydrofolate dehydrogenase (NADP+) / methenyltetrahydrofolate cyclohydrolase: folD (JHW48_12665).
* 5,10-Methenyltetrahydrofolate <=> 5,10-Methylenetetrahydrofolate. 5,10-Methylenetetrahydrofolate + NADP+ <=> 5,10-Methenyltetrahydrofolate + NADPH (R01220, EC 1.5.1.5). Catalysed by methylenetetrahydrofolate dehydrogenase (NADP+) / methenyltetrahydrofolate cyclohydrolase: folD.
* 5,10-Methylenetetrahydrofolate <=> 5-Methyltetrahydrofolate. 5-Methyltetrahydrofolate + NAD+ <=> 5,10-Methylenetetrahydrofolate + NADH + H+ (R07168, EC 1.5.1.54). Catalysed by methylenetetrahydrofolate reductase (NADH): metF (JHW48_02205).
* Maleic acid <=> Fumarate (R01087, EC 5.2.1.1). Catalysed by maleate isomerase: JHW48_07950.
* (2R)-3-Sulfolactate <=> 3-Sulfopyruvate. (2R)-3-Sulfolactate + NAD+ <=> 3-Sulfopyruvate + NADH + H+ (R07136, EC 1.1.1.37). Catalysed by malate dehydrogenase: mdh.
* D-Galactonate <=> 2-Dehydro-3-deoxy-D-galactonate. D-Galactonate <=> 2-Dehydro-3-deoxy-D-galactonate + H2O (R03033, EC 4.2.1.6). Catalysed by galactonate dehydratase: dgoD (JHW48_17210).
* 3-Oxopropanoate <=> Acetyl-CoA. 3-Oxopropanoate + CoA + NAD+ <=> Acetyl-CoA + CO2 + NADH + H+ (R00705, EC 1.2.1.18, 1.2.1.27). Catalysed by malonate-semialdehyde dehydrogenase (acetylating) / methylmalonate-semialdehyde dehydrogenase: JHW48_05530.
* 3-Oxopropanoate <=> Acetyl-CoA. 3-Oxopropanoate + CoA + NADP+ <=> Acetyl-CoA + CO2 + NADPH + H+ (R00706, EC 1.2.1.18). Catalysed by malonate-semialdehyde dehydrogenase (acetylating) / methylmalonate-semialdehyde dehydrogenase: JHW48_05530.
* D-Fructose 6-phosphate <=> D-Fructose 1,6-bisphosphate. ATP + D-Fructose 6-phosphate <=> ADP + D-Fructose 1,6-bisphosphate (R00756, EC 2.7.1.11). Catalysed by 6-phosphofructokinase 2: JHW48_13195.
* Oxaloacetate <=> Phosphoenolpyruvate. ATP + Oxaloacetate <=> ADP + Phosphoenolpyruvate + CO2 (R00341, EC 4.1.1.49). Catalysed by phosphoenolpyruvate carboxykinase (ATP): JHW48_02980.
* Sulfate <=> Adenylyl sulfate. ATP + Sulfate <=> Diphosphate + Adenylyl sulfate (R00529, EC 2.7.7.4). Catalysed by sulfate adenylyltransferase: JHW48_10010.
* 3'-Phosphoadenylyl sulfate <=> Sulfite. Thioredoxin + 3'-Phosphoadenylyl sulfate <=> Thioredoxin disulfide + Sulfite + Adenosine 3',5'-bisphosphate (R02021, EC 1.8.4.8). Catalysed by phosphoadenosine phosphosulfate reductase: JHW48_03395.
* Sulfite <=> Hydrogen sulfide. Hydrogen sulfide + 3 NADP+ + 3 H2O <=> Sulfite + 3 NADPH + 3 H+ (R00858, EC 1.8.1.2). Catalysed by sulfite reductase (NADPH) hemoprotein beta-component: JHW48_03400.
* 2-Oxo-2,3-dihydrofuran-5-acetate <=> 3-Oxoadipate. 2-Oxo-2,3-dihydrofuran-5-acetate + H2O <=> 3-Oxoadipate (R02991, EC 3.1.1.24). Catalysed by 3-oxoadipate enol-lactonase: pcaD (JHW48_17355).
* Methanol <=> Formaldehyde. Methanol + 2 Ferricytochrome cL <=> Formaldehyde + 2 Ferrocytochrome cL + 2 H+ (R01146, EC 1.1.2.10). Catalysed by lanthanide-dependent methanol dehydrogenase: JHW48_00115.
